2702.165 (emmamglass/bacterialvaginosis_interactions): Lysine biosynthesis
Organism: Gardnerella vaginalis
3 reactions and 6 genes.
The model file names no subsystems; reactions are grouped by the subsystem or pathway that their identifiers have in BiGG, VMH, KEGG or MetaCyc, so a group may be only a fragment of its pathway.
Gene identifiers with a prefix, such as blo:BL1356, appear to be sequence matches in KEGG and can belong to other species.

1. Udp-N-Acetylmuramoyl-L-Alanyl-D-Glutamate:(L)-Meso-2,6-Diaminoheptanedioate Gamma-Ligase (Adp-Forming), EC 6.3.2.13
   meso-2,6-Diaminopimelate + UDP-N-acetylmuramoyl-L-alanyl-D-glutamate + ATP -> UDP-N-acetylmuramoyl-L-alanyl-D-gamma-glutamyl-meso-2-6-diaminopimelate + ADP + Phosphate + H+  (cytosol)
   Genes: blo:BL1356 or smur:BWP33_05770 or pacd:EGX94_09825

2. UDP-N-acetylmuramoyl-L-alanyl-D-glutamyl-meso-2,6-diaminopimeloyl-D-alanyl-D-alanine synthetase, EC 6.3.2.10, 6.3.2.15
   Ala-Ala + ATP + UDP-N-acetylmuramoyl-L-alanyl-D-gamma-glutamyl-meso-2-6-diaminopimelate <-> ADP + Phosphate + H+ + UDP-N-acetylmuramoyl-L-alanyl-D-glutamyl-6-carboxy-L-lysyl-D-alanyl- D-alanine  (cytosol)
   Genes: gvh:HMPREF9231_1087 or slac:SKTS_14590

3. N-Succinyl-LL-2,6-diaminoheptanedioate amidohydrolase, EC 3.5.1.18
   N-Succinyl-L-2,6-diaminopimelate + H2O <-> LL-2,6-Diaminopimelate + Succinate  (cytosol)
   Genes: sgo:SGO_0459

Genes: blo:BL1356, smur:BWP33_05770, pacd:EGX94_09825, sgo:SGO_0459, gvh:HMPREF9231_1087, slac:SKTS_14590